# Cardiolipin Biosynthesis CL(18:1(11Z)/18:0/18:1(11Z)/18:1(11Z)) (SMP0069959, PW070973)

Organism: Mus musculus
Category: Metabolite Pathway / Metabolic
Propagated by homology from SMP0028500

## Summary
Cardiolipin (CL) is an important component of the inner mitochondrial membrane where it constitutes about 20% of the total lipid composition. It is essential for the optimal function of numerous enzymes that are involved in mitochondrial energy metabolism (Wikipedia). Cardiolipin biosynthesis occurs mainly in the mitochondria, but there also exists an alternative synthesis route for CDP-diacylglycerol that takes place in the endoplasmic reticulum. This second route may supplement this pathway. All membrane-localized enzymes are coloured dark green in the image. First, dihydroxyacetone phosphate (or glycerone phosphate) from glycolysis is used by the cytosolic enzyme glycerol-3-phosphate dehydrogenase [NAD(+)] to synthesize sn-glycerol 3-phosphate. Second, the mitochondrial outer membrane enzyme glycerol-3-phosphate acyltransferase esterifies an acyl-group to the sn-1 position of sn-glycerol 3-phosphate to form 1-acyl-sn-glycerol 3-phosphate (lysophosphatidic acid or LPA). Third, the enzyme 1-acyl-sn-glycerol-3-phosphate acyltransferase converts LPA into phosphatidic acid (PA or 1,2-diacyl-sn-glycerol 3-phosphate) by esterifying an acyl-group to the sn-2 position of the glycerol backbone. PA is then transferred to the inner mitochondrial membrane to continue cardiolipin synthesis. Fourth, magnesium-dependent phosphatidate cytidylyltransferase catalyzes the conversion of PA into CDP-diacylglycerol. Fifth, CDP-diacylglycerol--glycerol-3-phosphate 3-phosphatidyltransferase synthesizes phosphatidylglycerophosphate (PGP). Sixth, phosphatidylglycerophosphatase and protein-tyrosine phosphatase dephosphorylates PGP to form phosphatidylglycerol (PG). Last, cardiolipin synthase catalyzes the synthesis of cardiolipin by transferring a phosphatidyl group from a second CDP-diacylglycerol to PG. It requires a divalent metal cation cofactor.

## Steps
1. NADH + Dihydroxyacetone phosphate + Hydrogen Ion => NAD + Glycerol 3-phosphate; enzyme: Glycerol-3-phosphate dehydrogenase [NAD(+)], cytoplasmic (Gpd1)
2. Glycerol 3-phosphate + cis-Vaccenoyl-CoA => Coenzyme A + LPA(18:1(11Z)/0:0); enzyme: Glycerol-3-phosphate acyltransferase 1, mitochondrial (Gpam)
3. Stearoyl-CoA + LPA(18:1(11Z)/0:0) => Coenzyme A + PA(18:1(11Z)/18:0); enzyme: 1-acyl-sn-glycerol-3-phosphate acyltransferase epsilon (Agpat5)
4. Transport: PA(18:1(11Z)/18:0) [Mitochondrial Outer Membrane] => PA(18:1(11Z)/18:0) [Mitochondrial Inner Membrane]
5. Cytidine triphosphate + PA(18:1(11Z)/18:0) => CDP-DG(18:1(11Z)/18:0) + Pyrophosphate; enzyme: Phosphatidate cytidylyltransferase 2 (Cds2); EC 2.7.7.41
6. CDP-DG(18:1(11Z)/18:0) + Glycerol 3-phosphate => Cytidine monophosphate + PGP(18:1(11Z)/18:0); enzyme: CDP-diacylglycerol--glycerol-3-phosphate 3-phosphatidyltransferase, mitochondrial (Pgs1); EC 2.7.8.5
7. Water + PGP(18:1(11Z)/18:0) => Phosphate + PG(18:1(11Z)/18:0); enzyme: Phosphatidylglycerophosphatase and protein-tyrosine phosphatase 1 (Ptpmt1)
8. CDP-DG(18:1(11Z)/18:1(11Z)) + PG(18:1(11Z)/18:0) => Cytidine monophosphate + CL(18:1(11Z)/18:0/18:1(11Z)/18:1(11Z)); enzyme: Cardiolipin synthase (CMP-forming) (Crls1)

## Linked pathways
Glycolysis via Dihydroxyacetone phosphate

## Proteins
Glycerol-3-phosphate acyltransferase 1, mitochondrial (Gpam, Q61586); Phosphatidylglycerophosphatase and protein-tyrosine phosphatase 1 (Ptpmt1, Q66GT5); CDP-diacylglycerol--glycerol-3-phosphate 3-phosphatidyltransferase, mitochondrial (Pgs1, Q8BHF7); Phosphatidate cytidylyltransferase 2 (Cds2, Q99L43); 1-acyl-sn-glycerol-3-phosphate acyltransferase epsilon (Agpat5, Q9D1E8); Cardiolipin synthase (CMP-forming) (Crls1, Q80ZM8); Glycerol-3-phosphate dehydrogenase [NAD(+)], cytoplasmic (Gpd1, P13707)

## Metabolites
CDP-DG(18:1(11Z)/18:0); CDP-DG(18:1(11Z)/18:1(11Z)); CL(18:1(11Z)/18:0/18:1(11Z)/18:1(11Z)); Coenzyme A; Cytidine monophosphate; Cytidine triphosphate; Dihydroxyacetone phosphate; Glycerol 3-phosphate; Hydrogen Ion; LPA(18:1(11Z)/0:0); NAD; NADH; PA(18:1(11Z)/18:0); PG(18:1(11Z)/18:0); PGP(18:1(11Z)/18:0); Phosphate; Pyrophosphate; Stearoyl-CoA; Water; cis-Vaccenoyl-CoA

## References
PMID 22409430